# Cardiolipin Biosynthesis CL(18:2(9Z,12Z)/14:0/18:4(6Z,9Z,12Z,15Z)/22:5(4Z,7Z,10Z,13Z,16Z)) (SMP0216721)

Organism: Homo sapiens
Category: Metabolite Pathway / Metabolic

## Summary
Cardiolipin (CL) is an important component of the inner mitochondrial membrane where it constitutes about 20% of the total lipid composition. It is essential for the optimal function of numerous enzymes that are involved in mitochondrial energy metabolism (Wikipedia). Cardiolipin biosynthesis occurs mainly in the mitochondria, but there also exists an alternative synthesis route for CDP-diacylglycerol that takes place in the endoplasmic reticulum. This second route may supplement this pathway. All membrane-localized enzymes are coloured dark green in the image. First, dihydroxyacetone phosphate (or glycerone phosphate) from glycolysis is used by the cytosolic enzyme glycerol-3-phosphate dehydrogenase [NAD(+)] to synthesize sn-glycerol 3-phosphate. Second, the mitochondrial outer membrane enzyme glycerol-3-phosphate acyltransferase esterifies an acyl-group to the sn-1 position of sn-glycerol 3-phosphate to form 1-acyl-sn-glycerol 3-phosphate (lysophosphatidic acid or LPA). Third, the enzyme 1-acyl-sn-glycerol-3-phosphate acyltransferase converts LPA into phosphatidic acid (PA or 1,2-diacyl-sn-glycerol 3-phosphate) by esterifying an acyl-group to the sn-2 position of the glycerol backbone. PA is then transferred to the inner mitochondrial membrane to continue cardiolipin synthesis. Fourth, magnesium-dependent phosphatidate cytidylyltransferase catalyzes the conversion of PA into CDP-diacylglycerol. Fifth, CDP-diacylglycerol--glycerol-3-phosphate 3-phosphatidyltransferase synthesizes phosphatidylglycerophosphate (PGP). Sixth, phosphatidylglycerophosphatase and protein-tyrosine phosphatase dephosphorylates PGP to form phosphatidylglycerol (PG). Last, cardiolipin synthase catalyzes the synthesis of cardiolipin by transferring a phosphatidyl group from a second CDP-diacylglycerol to PG. It requires a divalent metal cation cofactor.

## References
PMID 16678169, PMID 21173190, PMID 22409430, PMID 18238778, PMID 24549054, PMID 7772607, PMID 14702039, PMID 17974005